Cardiolipin Biosynthesis CL(14:0/a-15:0/i-20:0/i-20:0) (PW204386)

Organism: Homo sapiens
Category: Metabolic

Description
Cardiolipin (CL) is an important component of the inner mitochondrial membrane where it constitutes about 20% of the total lipid composition. It is essential for the optimal function of numerous enzymes that are involved in mitochondrial energy metabolism (Wikipedia). Cardiolipin biosynthesis occurs mainly in the mitochondria, but there also exists an alternative synthesis route for CDP-diacylglycerol that takes place in the endoplasmic reticulum. This second route may supplement this pathway. All membrane-localized enzymes are coloured dark green in the image. First, dihydroxyacetone phosphate (or glycerone phosphate) from glycolysis is used by the cytosolic enzyme glycerol-3-phosphate dehydrogenase [NAD(+)] to synthesize sn-glycerol 3-phosphate. Second, the mitochondrial outer membrane enzyme glycerol-3-phosphate acyltransferase esterifies an acyl-group to the sn-1 position of sn-glycerol 3-phosphate to form 1-acyl-sn-glycerol 3-phosphate (lysophosphatidic acid or LPA). Third, the enzyme 1-acyl-sn-glycerol-3-phosphate acyltransferase converts LPA into phosphatidic acid (PA or 1,2-diacyl-sn-glycerol 3-phosphate) by esterifying an acyl-group to the sn-2 position of the glycerol backbone. PA is then transferred to the inner mitochondrial membrane to continue cardiolipin synthesis. Fourth, magnesium-dependent phosphatidate cytidylyltransferase catalyzes the conversion of PA into CDP-diacylglycerol. Fifth, CDP-diacylglycerol--glycerol-3-phosphate 3-phosphatidyltransferase synthesizes phosphatidylglycerophosphate (PGP). Sixth, phosphatidylglycerophosphatase and protein-tyrosine phosphatase dephosphorylates PGP to form phosphatidylglycerol (PG). Last, cardiolipin synthase catalyzes the synthesis of cardiolipin by transferring a phosphatidyl group from a second CDP-diacylglycerol to PG. It requires a divalent metal cation cofactor.

Reactions among these elements
1. Dihydroxyacetone phosphate + NADH => Glycerol 3-phosphate + NAD; catalysed by Glycerol-3-phosphate dehydrogenase [NAD(+)], cytoplasmic (GPD1)
2. Tetradecanoyl-CoA  + Glycerol 3-phosphate => Coenzyme A + LysoPA(14:0/0:0); catalysed by Glycerol-3-phosphate acyltransferase (GPAM), glycerol-3-phosphate acyltransferase

Proteins
Glycerol-3-phosphate dehydrogenase [NAD(+)], cytoplasmic (GPD1, P21695); 1-Acyl-sn-glycerol-3-phosphate acyltransferase epsilon (AGPAT5, Q9NUQ2); Phosphatidate cytidylyltransferase 2 (CDS2, O95674); CDP-diacylglycerol--glycerol-3-phosphate 3-phosphatidyltransferase, mitochondrial (PGS1, Q32NB8); Phosphatidylglycerophosphatase and protein-tyrosine phosphatase 1 (PTPMT1, Q8WUK0); Cardiolipin synthase (CRLS1, Q9UJA2); Glycerol-3-phosphate acyltransferase

Genes in the diagram
GPAM

Metabolites
Anteisopentadecanoyl-CoA; CDP-DG(i-20:0/i-20:0); Coenzyme A; Cytidine monophosphate; Cytidine triphosphate; Dihydroxyacetone phosphate; Glycerol 3-phosphate; Hydrogen Ion; LysoPA(14:0/0:0); NAD; NADH; PG(16:0/16:0); Phosphate; Pyrophosphate; Tetradecanoyl-CoA ; Water

References
PMID 16678169, PMID 21173190, PMID 22409430, PMID 16460752